Glycolysis in an organism or community that the file does not name
Subsystem of model_r7 (LabFisUFV/lista-GEM), a genome-scale metabolic model of an organism or community that the file does not name. It holds 64 reactions and 55 genes.
The model file names no subsystems; reactions are grouped by the subsystem or pathway that their identifiers have in BiGG, VMH, KEGG or MetaCyc, so a group may be only a fragment of its pathway.

1. 3-methyl-2-oxobutanoate decarboxylase (r_0062), EC 4.1.1.-, 4.1.1.1, 4.1.1.43, 4.1.1.74
   3-methyl-2-oxobutanoate + H+ -> CO2 + isobutyraldehyde  (cytoplasm)
   Genes: ODQ73413.1
   Note: Included by getModelFromHomology

2. aldehyde dehydrogenase (isobutyl alcohol, NAD) (r_0182), EC 1.1.1.-, 1.1.1.1, 1.1.1.284
   H+ + isobutyraldehyde + NADH -> isobutanol + NAD  (cytoplasm)
   Genes: ODQ68773.1 or ODQ69736.1 or ODQ73546.1
   Note: Included by getModelFromHomology

3. aldehyde dehydrogenase (isobutyl alcohol, NADP) (r_0184), EC 1.1.1.2
   H+ + isobutyraldehyde + NADPH -> isobutanol + NADP(+)  (cytoplasm)
   Genes: ODQ69668.1 or ODQ70217.1 or ODQ70557.1 or ODQ71050.1 or ODQ71243.1 or ODQ72826.1
   Note: Included by getModelFromHomology

4. aldehyde dehydrogenase (acetaldehyde, NADP) (r_0173), EC 1.2.1.4
   acetaldehyde + H2O + NADP(+) -> acetate + 2 H+ + NADPH  (cytoplasm)
   Genes: ODQ69191.1 or ODQ69510.1 or ODQ70419.1 or ODQ72007.1 or ODQ73381.1 or ODQ75322.1
   Note: Included by getModelFromHomology

5. acetyl-CoA synthetase (r_0112), EC 6.2.1.1
   acetate + ATP + CoA -> acetyl-CoA + AMP + diphosphate  (cytoplasm)
   Genes: ODQ74542.1
   Note: Included by getModelFromHomology

6. aldehyde dehydrogenase (indole-3-acetaldehyde, NADP) (r_0177), EC 1.2.1.4
   H2O + indol-3-ylacetaldehyde + NADP(+) -> 2 H+ + indole-3-acetate + NADPH  (cytoplasm)
   Genes: ODQ69191.1 or ODQ69510.1 or ODQ70419.1 or ODQ72007.1 or ODQ73381.1 or ODQ75322.1
   Note: Included by getModelFromHomology

7. 3-methyl-2-oxopentanoate decarboxylase (r_0064), EC 4.1.1.-, 4.1.1.1, 4.1.1.43, 4.1.1.74
   (S)-3-methyl-2-oxopentanoate + H+ -> 2-methylbutanal + CO2  (cytoplasm)
   Genes: ODQ73413.1
   Note: Included by getModelFromHomology

8. aldehyde dehydrogenase (2-methylbutanol, NAD) (r_0166), EC 1.1.1.-, 1.1.1.1, 1.1.1.284
   2-methylbutanal + H+ + NADH -> 2-methylbutanol + NAD  (cytoplasm)
   Genes: ODQ68773.1 or ODQ69736.1 or ODQ73546.1
   Note: Included by getModelFromHomology

9. aldehyde dehydrogenase (2-methylbutanol, NADP) (r_0168), EC 1.1.1.-, 1.1.1.2
   2-methylbutanal + H+ + NADPH -> 2-methylbutanol + NADP(+)  (cytoplasm)
   Genes: ODQ68886.1 or ODQ69053.1 or ODQ69668.1 or ODQ70211.1 or ODQ70217.1 or ODQ70557.1 or ODQ70901.1 or ODQ71050.1 or ODQ71243.1 or ODQ71493.1 or ODQ71580.1 or ODQ72826.1 or ODQ73518.1 or ODQ74579.1 or ODQ75295.1 or ODQ76080.1
   Note: Included by getModelFromHomology

10. 4-methyl-2-oxopentanoate decarboxylase (r_0072), EC 4.1.1.-
   4-methyl-2-oxopentanoate + H+ -> 3-methylbutanal + CO2  (cytoplasm)
   Genes: ODQ73413.1
   Note: Included by getModelFromHomology

11. aldehyde dehydrogenase (isoamyl alcohol, NAD) (r_0179), EC 1.1.1.-, 1.1.1.1, 1.1.1.284
   3-methylbutanal + H+ + NADH -> isoamylol + NAD  (cytoplasm)
   Genes: ODQ68773.1 or ODQ69736.1 or ODQ73546.1
   Note: Included by getModelFromHomology

12. aldehyde dehydrogenase (isoamyl alcohol, NADP) (r_0181), EC 1.1.1.2
   3-methylbutanal + H+ + NADPH -> isoamylol + NADP(+)  (cytoplasm)
   Genes: ODQ69668.1 or ODQ70217.1 or ODQ70557.1 or ODQ71050.1 or ODQ71243.1 or ODQ72826.1
   Note: Included by getModelFromHomology

13. acetyl-CoA synthetase nuclear (r_0114), EC 6.2.1.1
   acetate + ATP + CoA -> acetyl-CoA + AMP + diphosphate  (nucleus)
   Genes: ODQ74542.1
   Note: Included by getModelFromHomology

14. mitochondrial alcohol dehydrogenase (r_0165), EC 1.1.1.1
   acetaldehyde + H+ + NADH -> ethanol + NAD  (mitochondrion)
   Genes: ODQ68773.1 or ODQ69736.1
   Note: Included by getModelFromHomology

15. aldehyde dehydrogenase (2-methylbutanol, NAD) (r_0167), EC 1.1.1.1
   2-methylbutanal + H+ + NADH -> 2-methylbutanol + NAD  (mitochondrion)
   Genes: ODQ68773.1 or ODQ69736.1
   Note: Included by getModelFromHomology

16. aldehyde dehydrogenase (2-phenylethanol, NAD) (r_0169), EC 1.1.1.-, 1.1.1.1, 1.1.1.284
   H+ + NADH + phenylacetaldehyde -> 2-phenylethanol + NAD  (cytoplasm)
   Genes: ODQ68773.1 or ODQ69736.1 or ODQ73546.1
   Note: Included by getModelFromHomology

17. aldehyde dehydrogenase (2-phenylethanol, NAD) (r_0170), EC 1.1.1.1
   H+ + NADH + phenylacetaldehyde -> 2-phenylethanol + NAD  (mitochondrion)
   Genes: ODQ68773.1 or ODQ69736.1
   Note: Included by getModelFromHomology

18. aldehyde dehydrogenase (2-phenylethanol, NADP) (r_0171), EC 1.1.1.2
   H+ + NADPH + phenylacetaldehyde -> 2-phenylethanol + NADP(+)  (cytoplasm)
   Genes: ODQ69668.1 or ODQ70217.1 or ODQ70557.1 or ODQ71050.1 or ODQ71243.1 or ODQ72826.1
   Note: Included by getModelFromHomology

19. aldehyde dehydrogenase (3-aminopropanal, NAD) (r_0172), EC 1.2.1.3
   3-aminopropanal + H2O + NAD -> beta-alanine + 2 H+ + NADH  (cytoplasm)
   Genes: ODQ69191.1 or ODQ69510.1 or ODQ70419.1 or ODQ70788.1 or ODQ72007.1 or ODQ73381.1 or ODQ75322.1
   Note: Included by getModelFromHomology

20. aldehyde dehydrogenase (acetylaldehyde, NAD) (r_0174), EC 1.2.1.5
   acetaldehyde + H2O + NAD -> acetate + 2 H+ + NADH  (mitochondrion)
   Genes: ODQ69191.1 or ODQ69510.1 or ODQ70419.1 or ODQ71777.1 or ODQ72007.1 or ODQ73381.1 or ODQ75322.1
   Note: Included by getModelFromHomology

21. acetyl-CoA synthetase (r_0113), EC 6.2.1.1
   acetate + ATP + CoA -> acetyl-CoA + AMP + diphosphate  (mitochondrion)
   Genes: ODQ74542.1
   Note: Included by getModelFromHomology

22. aldehyde dehydrogenase (acetylaldehyde, NADP) (r_0175), EC 1.2.1.5
   acetaldehyde + H2O + NADP(+) -> acetate + 2 H+ + NADPH  (mitochondrion)
   Genes: ODQ69191.1 or ODQ69510.1 or ODQ70419.1 or ODQ71777.1 or ODQ72007.1 or ODQ73381.1 or ODQ75322.1
   Note: Included by getModelFromHomology

23. aldehyde dehydrogenase (indole-3-acetaldehyde, NAD) (r_0176), EC 1.2.1.5
   H2O + indol-3-ylacetaldehyde + NAD -> 2 H+ + indole-3-acetate + NADH  (mitochondrion)
   Genes: ODQ69191.1 or ODQ69510.1 or ODQ70419.1 or ODQ71777.1 or ODQ72007.1 or ODQ73381.1 or ODQ75322.1
   Note: Included by getModelFromHomology

24. aldehyde dehydrogenase (indole-3-acetaldehyde, NADP) (r_0178), EC 1.2.1.5
   H2O + indol-3-ylacetaldehyde + NADP(+) -> 2 H+ + indole-3-acetate + NADPH  (mitochondrion)
   Genes: ODQ69191.1 or ODQ69510.1 or ODQ70419.1 or ODQ71777.1 or ODQ72007.1 or ODQ73381.1 or ODQ75322.1
   Note: Included by getModelFromHomology

25. aldehyde dehydrogenase (isoamyl alcohol, NAD) (r_0180), EC 1.1.1.1
   3-methylbutanal + H+ + NADH -> isoamylol + NAD  (mitochondrion)
   Genes: ODQ68773.1 or ODQ69736.1
   Note: Included by getModelFromHomology

26. aldehyde dehydrogenase (isobutyl alcohol, NAD) (r_0183), EC 1.1.1.1
   H+ + isobutyraldehyde + NADH -> isobutanol + NAD  (mitochondrion)
   Genes: ODQ68773.1 or ODQ69736.1
   Note: Included by getModelFromHomology

27. aldehyde dehydrogenase (phenylacetaldehyde, NAD) (r_0185), EC 1.2.1.3
   H2O + NAD + phenylacetaldehyde -> 2 H+ + NADH + phenylacetic acid  (cytoplasm)
   Genes: ODQ69191.1 or ODQ69510.1 or ODQ70419.1 or ODQ72007.1 or ODQ73381.1 or ODQ75322.1
   Note: Included by getModelFromHomology

28. aldehyde dehydrogenase (tryptophol, NAD) (r_0187), EC 1.1.1.1
   H+ + indol-3-ylacetaldehyde + NADH -> NAD + tryptophol  (mitochondrion)
   Genes: ODQ68773.1 or ODQ69736.1
   Note: Included by getModelFromHomology

29. Aminobutyraldehyde dehydrogenase (r_0201), EC 1.2.1.5
   4-aminobutanal + H2O + NAD -> gamma-aminobutyrate + 2 H+ + NADH  (mitochondrion)
   Genes: ODQ69191.1 or ODQ69510.1 or ODQ70419.1 or ODQ71777.1 or ODQ72007.1 or ODQ73381.1 or ODQ75322.1
   Note: Included by getModelFromHomology

30. D-fructose 1-phosphate D-glyceraldehyde-3-phosphate-lyase (r_0322), EC 4.1.2.13
   D-fructose 1-phosphate <-> D-glyceraldehyde + dihydroxyacetone phosphate  (cytoplasm)
   Genes: ODQ72705.1
   Note: Included by getModelFromHomology

31. fructose-bisphosphate aldolase (r_0450), EC 4.1.2.13
   D-fructose 1,6-bisphosphate <-> dihydroxyacetone phosphate + glyceraldehyde 3-phosphate  (cytoplasm)
   Genes: ODQ72705.1
   Note: Included by getModelFromHomology

32. sedoheptulose 1,7-bisphosphate D-glyceraldehyde-3-phosphate-lyase (r_0990), EC 4.1.2.13
   sedoheptulose 1,7-bisphosphate <-> D-erythrose 4-phosphate + dihydroxyacetone phosphate  (cytoplasm)
   Genes: ODQ72705.1
   Note: Included by getModelFromHomology

33. triose-phosphate isomerase (r_1054), EC 5.3.1.1
   dihydroxyacetone phosphate <-> glyceraldehyde 3-phosphate  (cytoplasm)
   Genes: ODQ69158.1 or ODQ69323.1
   Note: Included by getModelFromHomology

34. glyceraldehyde-3-phosphate dehydrogenase (r_0486), EC 1.2.1.12
   glyceraldehyde 3-phosphate + NAD + phosphate <-> 1,3-bisphospho-D-glycerate + H+ + NADH  (cytoplasm)
   Genes: ODQ75822.1
   Note: Included by getModelFromHomology

35. phosphoglycerate kinase (r_0892), EC 2.7.2.3
   1,3-bisphospho-D-glycerate + ADP <-> 3-phosphonato-D-glycerate(3-) + ATP  (cytoplasm)
   Genes: ODQ69690.1
   Note: Included by getModelFromHomology

36. phosphoglycerate mutase (r_0893), EC 5.4.2.11
   3-phosphonato-D-glycerate(3-) <-> 2-phospho-D-glyceric acid  (cytoplasm)
   Genes: ODQ73127.1 or ODQ76545.1
   Note: Identified by MENECO to produce biomass components

37. enolase (r_0366), EC 4.2.1.11
   2-phospho-D-glyceric acid <-> H2O + phosphoenolpyruvate  (cytoplasm)
   Genes: ODQ74427.1
   Note: Included by getModelFromHomology

38. pyruvate kinase (r_0962), EC 2.7.1.40
   ADP + H+ + phosphoenolpyruvate -> ATP + pyruvate  (cytoplasm)
   Genes: ODQ76269.1
   Note: Included by getModelFromHomology

39. pyruvate decarboxylase (r_0959), EC 4.1.1.-, 4.1.1.1, 4.1.1.43, 4.1.1.74
   H+ + pyruvate -> acetaldehyde + CO2  (cytoplasm)
   Genes: ODQ73413.1
   Note: Included by getModelFromHomology

40. acetaldehyde condensation (r_0095), EC 4.1.1.-, 4.1.1.1, 4.1.1.43, 4.1.1.74
   2 acetaldehyde -> (R)-acetoin  (cytoplasm)
   Genes: ODQ73413.1
   Note: Included by getModelFromHomology

41. pyruvate decarboxylase (acetoin-forming) (r_0960), EC 4.1.1.-, 4.1.1.1, 4.1.1.43, 4.1.1.74
   acetaldehyde + H+ + pyruvate -> (R)-acetoin + CO2  (cytoplasm)
   Genes: ODQ73413.1
   Note: Included by getModelFromHomology

42. alcohol dehydrogenase, (acetaldehyde to ethanol) (r_2115), EC 1.1.1.1
   acetaldehyde + H+ + NADH -> ethanol + NAD  (cytoplasm)
   Genes: ODQ68773.1 or ODQ69736.1
   Note: Included by getModelFromHomology

43. alcohol dehydrogenase (ethanol to acetaldehyde) (r_0163), EC 1.1.1.1
   ethanol + NAD -> acetaldehyde + H+ + NADH  (cytoplasm)
   Genes: ODQ68773.1 or ODQ69736.1
   Note: Included by getModelFromHomology

44. acetaldehyde dehydrogenase (r_2116), EC 1.2.1.3
   acetaldehyde + H2O + NAD -> acetate + H+ + NADH  (cytoplasm)
   Genes: ODQ69191.1 or ODQ69510.1 or ODQ70419.1 or ODQ70788.1 or ODQ71777.1 or ODQ72007.1 or ODQ73381.1 or ODQ75322.1
   Note: Included by getModelFromHomology

45. diphosphoglyceromutase (r_0356), EC 5.4.2.11
   1,3-bisphospho-D-glycerate <-> H+ + 2,3-bisphospho-D-glyceric acid  (cytoplasm)
   Genes: ODQ73127.1
   Note: Identified by MENECO to produce biomass components

46. formaldehyde dehydrogenase (r_0443), EC 1.1.1.-, 1.1.1.1, 1.1.1.284
   formaldehyde + glutathione + NAD -> H+ + NADH + S-formylglutathione  (cytoplasm)
   Genes: ODQ73546.1
   Note: Included by getModelFromHomology

47. hexokinase (D-fructose:ATP) (r_0533), EC 2.7.1.1
   ATP + D-fructose -> ADP + D-fructose 6-phosphate + H+  (cytoplasm)
   Genes: ODQ72957.1 or ODQ76220.1
   Note: Included by getModelFromHomology

48. glucose-6-phosphate isomerase (r_0467), EC 5.3.1.9
   D-glucose 6-phosphate <-> D-fructose 6-phosphate  (cytoplasm)
   Genes: ODQ75626.1
   Note: Included by getModelFromHomology

49. phosphofructokinase (r_0886), EC 2.7.1.11
   ATP + D-fructose 6-phosphate -> ADP + D-fructose 1,6-bisphosphate + H+  (cytoplasm)
   Genes: ODQ68926.1
   Note: Included by getModelFromHomology

50. fructose-bisphosphatase (r_0449), EC 3.1.3.11
   D-fructose 1,6-bisphosphate + H2O -> D-fructose 6-phosphate + phosphate  (cytoplasm)
   Genes: ODQ71522.1
   Note: Included by getModelFromHomology

51. hexokinase (D-glucose:ATP) (r_0534), EC 2.7.1.1, 2.7.1.2
   ATP + D-glucose -> ADP + D-glucose 6-phosphate + H+  (cytoplasm)
   Genes: ODQ72957.1 or ODQ76220.1
   Note: Included by getModelFromHomology

52. phosphoglucomutase (r_0888), EC 5.4.2.2
   D-glucose 6-phosphate <-> D-glucose 1-phosphate  (cytoplasm)
   Genes: ODQ72706.1
   Note: Included by getModelFromHomology

53. hexokinase (D-mannose:ATP) (r_0535), EC 2.7.1.1
   ATP + D-mannose -> ADP + D-mannose 6-phosphate + H+  (cytoplasm)
   Genes: ODQ72957.1 or ODQ76220.1
   Note: Included by getModelFromHomology

54. indole-3-pyruvate decarboxylase (r_0567), EC 4.1.1.-, 4.1.1.1, 4.1.1.43, 4.1.1.74
   H+ + indole-3-pyruvate -> CO2 + indol-3-ylacetaldehyde  (cytoplasm)
   Genes: ODQ73413.1
   Note: Included by getModelFromHomology

55. aldehyde dehydrogenase (tryptophol, NAD) (r_0186), EC 1.1.1.-, 1.1.1.1, 1.1.1.284
   H+ + indol-3-ylacetaldehyde + NADH -> NAD + tryptophol  (cytoplasm)
   Genes: ODQ68773.1 or ODQ69736.1 or ODQ73546.1
   Note: Included by getModelFromHomology

56. phosphoenolpyruvate carboxykinase (r_0884), EC 4.1.1.49
   ATP + oxaloacetate -> ADP + CO2 + phosphoenolpyruvate  (cytoplasm)
   Genes: ODQ75488.1
   Note: Included by getModelFromHomology

57. phosphopentomutase (r_0907), EC 5.4.2.2, 5.4.2.7
   alpha-D-ribose 1-phosphate(2-) <-> ribose-5-phosphate  (cytoplasm)
   Genes: ODQ72706.1 or ODQ73134.1
   Note: Included by getModelFromHomology

58. pyruvate dehydrogenase (r_0961), EC 1.2.4.1, 1.8.1.4, 2.3.1.12
   CoA + NAD + pyruvate -> acetyl-CoA + CO2 + NADH  (mitochondrion)
   Genes: ODQ70549.1 and ODQ74985.1 and ODQ76554.1 and ODQ71639.1 and ODQ75009.1
   Note: Included by getModelFromHomology

59. UDPglucose 4-epimerase (r_1070), EC 5.1.3.2, 5.1.3.3
   UDP-D-glucose <-> UDP-D-galactose  (cytoplasm)
   Genes: ODQ69622.1
   Note: Included by getModelFromHomology

60. glycine-cleavage complex (lipoamide) (r_0505), EC 1.2.4.2, 1.4.4.2, 1.8.1.4, 2.1.2.10, 2.3.1.61
   dihydrolipoamide + NAD -> H+ + lipoamide + NADH  (mitochondrion)
   Genes: (ODQ72966.1 and ODQ76554.1 and ODQ74141.1) or (ODQ72966.1 and ODQ76554.1 and ODQ74141.1) or ODQ74141.1
   Note: Included by getModelFromHomology

61. oxoglutarate dehydrogenase (lipoamide) (r_0832), EC 1.2.4.2, 1.8.1.4, 2.3.1.61
   2-oxoglutarate + H+ + lipoamide -> CO2 + S(8)-succinyldihydrolipoamide  (mitochondrion)
   Genes: ODQ72966.1 and ODQ76554.1 and ODQ74141.1
   Note: Included by getModelFromHomology

62. oxoglutarate dehydrogenase (dihydrolipoamide S-succinyltransferase) (r_0831), EC 1.2.4.2, 1.8.1.4, 2.3.1.61
   CoA + S(8)-succinyldihydrolipoamide -> dihydrolipoamide + succinyl-CoA  (mitochondrion)
   Genes: ODQ72966.1 and ODQ76554.1 and ODQ74141.1
   Note: Included by getModelFromHomology

63. phosphofructokinase (s7p) (r_0887), EC 2.7.1.11
   ATP + sedoheptulose 7-phosphate -> ADP + H+ + sedoheptulose 1,7-bisphosphate  (cytoplasm)
   Genes: ODQ68926.1
   Note: Included by getModelFromHomology

64. sedoheptulose bisphosphatase (r_2126), EC 3.1.3.37
   sedoheptulose 1,7-bisphosphate -> phosphate + sedoheptulose 7-phosphate  (cytoplasm)
   Genes: ODQ74911.1
   Note: Included by getModelFromHomology

Genes: ODQ73413.1, ODQ74542.1, ODQ68773.1, ODQ69736.1, ODQ73546.1, ODQ68886.1, ODQ69053.1, ODQ69668.1, ODQ70211.1, ODQ70217.1, ODQ70557.1, ODQ70901.1, ODQ71050.1, ODQ71243.1, ODQ71493.1, ODQ71580.1, ODQ72826.1, ODQ73518.1, ODQ74579.1, ODQ75295.1, ODQ76080.1, ODQ69191.1, ODQ69510.1, ODQ70419.1, ODQ70788.1, ODQ72007.1, ODQ73381.1, ODQ75322.1, ODQ71777.1, ODQ72705.1, ODQ74427.1, ODQ71522.1, ODQ75626.1, ODQ75822.1, ODQ72966.1, ODQ76554.1, ODQ74141.1, ODQ72957.1, ODQ76220.1, ODQ75488.1, ODQ68926.1, ODQ72706.1, ODQ69690.1, ODQ73134.1, ODQ70549.1, ODQ74985.1, ODQ71639.1, ODQ75009.1, ODQ76269.1, ODQ69158.1, ODQ69323.1, ODQ69622.1, ODQ74911.1, ODQ73127.1, ODQ76545.1